One subsystem of 658655.0 (lanl/friendlyNets), a genome-scale metabolic model of Lachnospiraceae bacterium 1_4_56FAA: 11 reactions and 10 genes.
The model file names no subsystems; reactions are grouped by the subsystem or pathway that their identifiers have in BiGG, VMH, KEGG or MetaCyc, so a group may be only a fragment of its pathway.

reaction | equation | compartment | EC | gene rule | PMID
GTP 8,9-hydrolase | H2O + GTP -> Formamidopyrimidine nucleoside triphosphate | cytosol | 3.5.4.16 | EGN37217.1 | -
formamidopyrimidine nucleoside triphosphate amidohydrolase | Formamidopyrimidine nucleoside triphosphate + H2O <-> Formate + 2,5-Diaminopyrimidine nucleoside triphosphate + H+ | cytosol | 3.5.4.16 | EGN37217.1 | -
2,5-Diaminopyrimidine nucleoside triphosphate mutase | 2,5-Diaminopyrimidine nucleoside triphosphate <-> 2,5-Diamino-6-(5'-triphosphoryl-3',4'-trihydroxy-2'-oxopentyl)- amino-4-oxopyrimidine | cytosol | 3.5.4.16 | EGN37217.1 or EGN36227.1 or EGN33568.1 | -
2-Amino-4-hydroxy-6-(erythro-1,2,3-trihydroxypropyl) dihydropteridine triphosphate hydrolase | 2,5-Diamino-6-(5'-triphosphoryl-3',4'-trihydroxy-2'-oxopentyl)- amino-4-oxopyrimidine -> 7,8-Dihydroneopterin 3'-triphosphate + H2O | cytosol | 3.5.4.16 | EGN37217.1 or EGN32063.1 | -
2-Amino-4-hydroxy-6-(erythro-1,2,3-trihydroxypropyl) dihydropteridine triphosphate phosphohydrolase (alkaline optimum) | 3 H2O + 7,8-Dihydroneopterin 3'-triphosphate -> 3 Phosphate + 3 H+ + Dihydroneopterin | cytosol | 3.1.3.1 | EGN36370.1 or EGN37216.1 | -
2-amino-4-hydroxy-6-(D-erythro-1,2,3-trihydroxypropyl)-7,8-dihydropteridine glycolaldehyde-lyase | Dihydroneopterin <-> Glycolaldehyde + 6-hydroxymethyl dihydropterin | cytosol | 4.1.2.25 | EGN37214.1 | -
ATP:2-amino-4-hydroxy-6-hydroxymethyl-7,8-dihydropteridine 6'-pyrophosphotransferase | ATP + 6-hydroxymethyl dihydropterin -> AMP + H+ + 2-Amino-4-hydroxy-6-hydroxymethyl-7-8-dihydropteridinediphosphate | cytosol | 2.7.6.3 | EGN37214.1 | -
2-amino-4-hydroxy-6-hydroxymethyl-7,8-dihydropteridine-diphosphate:4-aminobenzoate 2-amino-4-hydroxydihydropteridine-6-methenyltransferase | ABEE + 2-Amino-4-hydroxy-6-hydroxymethyl-7-8-dihydropteridinediphosphate -> PPi + H+ + Dihydropteroate | cytosol | 2.5.1.15 | EGN37215.1 or EGN37214.1 | -
2-amino-4-hydroxy-6-hydroxymethyl-7,8-dihydropteridine:4-aminobenzoate 2-amino-4-hydroxydihydropteridine-6-methenyltransferase | ABEE + 6-hydroxymethyl dihydropterin <-> H2O + Dihydropteroate | cytosol | 2.5.1.15 | EGN37215.1 or EGN37214.1 | -
7,8-dihydropteroate:L-glutamate ligase (ADP-forming) | ATP + L-Glutamate + Dihydropteroate -> ADP + Phosphate + H+ + Dihydrofolate | cytosol | 6.3.2.12, 6.3.2.17 | (EGN37218.1 or EGN35017.1) and (EGN37218.1 or EGN35017.1) | -
Tetrahydrofolate:L-glutamate gamma-ligase (ADP-forming) | ATP + L-Glutamate + Tetrahydrofolate -> THF-L-glutamate + ADP + Phosphate + H+ | cytosol | 6.3.2.17 | EGN37218.1 or EGN35017.1 | -

Genes: EGN37215.1, EGN37214.1, EGN37217.1, EGN32063.1, EGN36227.1, EGN33568.1, EGN36370.1, EGN37216.1, EGN37218.1, EGN35017.1

Subsystem: Folate biosynthesis